Pathway: Cyanoamino acid metabolism - Pseudomonas sp. NBB
KEGG pathway psnd00460
Organism: Pseudomonas sp. NBB (Prokaryotes > Bacteria > other Gammaproteobacteria > Pseudomonas)
Derived from the reference map by orthology, which does not show that the pathway is active here.
Only part of this genome's gene assignments is listed here.
Class: Metabolism > Metabolism of other amino acids

[Reactions]
* L-Asparagine => L-Aspartate. L-Asparagine + H2O <=> L-Aspartate + Ammonia (R00485, EC 3.5.1.1). Catalysed by L-asparaginase: NY023_02530, NY023_21545.
* 3-Cyano-L-alanine => gamma-Glutamyl-beta-cyanoalanine. 3-Cyano-L-alanine + L-Glutamate <=> gamma-Glutamyl-beta-cyanoalanine + H2O (R03970, EC 2.3.2.2). Catalysed by gamma-glutamyltranspeptidase / glutathione hydrolase: ggt (NY023_15855), ggt (NY023_23530).
* 3-Aminopropiononitrile => gamma-Glutamyl-beta-aminopropiononitrile. 3-Aminopropiononitrile + L-Glutamate <=> gamma-Glutamyl-beta-aminopropiononitrile + H2O (R03971, EC 2.3.2.2). Catalysed by gamma-glutamyltranspeptidase / glutathione hydrolase: ggt.
